One subsystem of 451.12 (emmamglass/PATHGENN), a genome-scale metabolic model of Legionella micdadei: 9 reactions and 10 genes.
The model file names no subsystems; reactions are grouped by the subsystem or pathway that their identifiers have in BiGG, VMH, KEGG or MetaCyc, so a group may be only a fragment of its pathway.
Identifiers like tgr:Tgr7_0489 are KEGG genes, often of other species, which seem to stand in for this genome's matching genes.

reaction | equation | compartment | EC | gene rule | PMID
Methylamine:L-glutamate N-methyltransferase | Methanamine + L-Glutamate <-> N-Methyl-L-glutamate + NH3 | cytosol | 2.1.1.21 | tgr:Tgr7_0489 or mwo:MWSIV6_0205 | -
Phosphofructokinase | ATP + D-fructose-6-phosphate <-> D-fructose-1,6-bisphosphate + ADP + H+ | cytosol | 2.7.1.11 | tmc:LMI_2413 | -
Fructose-Bisphosphate Aldolase, Putative | Glycerone-phosphate + Glyceraldehyde3-phosphate <-> D-fructose-1,6-bisphosphate | cytosol | 4.1.2.13 | tmc:LMI_0813 | -
carbon-monoxide,water:ferredoxin oxidoreductase | CO2 + 3 H+ + Reducedferredoxin <-> CO + H2O + Oxidizedferredoxin | cytosol | 1.2.7.4 | mmd:GYY_08350 | -
rxn07849 | Formylmethanofuran + H2O <-> Methanofuran + Formate | cytosol | 1.2.99.5 | mmet:MCMEM_1320 | -
S-FORMYLGLUTATHIONE-HYDROLASE-RXN | S-Formylglutathione + H2O <-> Formate + GSH + H+ | cytosol | 3.1.2.12 | tmc:LMI_2557 | -
5,10-methylenetetrahydromethanopterin:glycine hydroxymethyltransferase | H4MPT + L-Serine <-> 5,10-Methylenetetrahydromethanopterin + H2O + Glycine | cytosol | 2.1.2.-, 2.1.2.1 | tmc:LMI_2440 | -
L-glutamate:coenzyme gamma-F420-2 (ADP-forming) | Coenzyme F420 + ATP + L-Glutamate -> 5-O-({[(2S)-1-{[(1S)-1-carboxylato-4-{[(1S)-1-carboxylato-4-{[(1S)-1,3-dicarboxylatopropyl]amino}-4-oxobutyl]amino}-4-oxobutyl]amino}-1-oxopropan-2-yl]oxy}phosphinato)-1-deoxy-1-(8-hydroxy-2,4-dioxo-2H-pyrimido[4,5-b]quinolin-3-id-10(4H)-yl)-D-ribitol + ADP + Phosphate + H+ | cytosol | 6.3.2.32 | fpl:Ferp_2172 | -
RXN-2962 | S-(Hydroxymethyl)glutathione + NAD <-> NADH + H+ + S-Formylglutathione | cytosol | 1.-.-.-, 1.1.1.284 | tmc:LMI_2558 | -

Subsystem: Methane metabolism